Pyruvate metabolism in an organism or community that the file does not name
Subsystem of SRR9220428.asm1 (Gibbons-Lab/2021_microbiome_course_data), a genome-scale metabolic model of an organism or community that the file does not name. It holds 20 reactions and 43 genes.
The model file names no subsystems; reactions are grouped by the subsystem or pathway that their identifiers have in BiGG, VMH, KEGG or MetaCyc, so a group may be only a fragment of its pathway.

1. AADb
   Acetate + ATP <=> Acetyl-adenylate + Diphosphate  (cytosol)
   Genes: k141_151_69

2. AADa
   Acetyl-adenylate + CoA <=> Acetyl-CoA + AMP  (cytosol)
   Genes: k141_151_69

3. Acetaldehyde dehydrogenase (acetylating) (ACALD), EC 1.2.1.10
   Acetaldehyde + CoA + NAD+ <=> Acetyl-CoA + H+ + NADH  (cytosol)
   Genes: k141_121_101 or k141_162_43 or k141_171_35 or k141_99_172

4. Phosphotransacetylase (PTAr), EC 2.3.1.8
   Acetyl-CoA + Phosphate <=> Acetyl phosphate + CoA  (cytosol)
   Genes: k141_99_175 or k141_99_180 or k141_99_45

5. Acetate kinase (ACKr), EC 2.7.2.1, 2.7.2.15
   Acetate + ATP <=> Acetyl phosphate + ADP  (cytosol)
   Genes: k141_162_147 or k141_178_49 or k141_99_44

6. Succinyl-CoA:acetate CoA transferase (SUCOAACTr), EC 2.8.3.18
   Acetate + Succinyl-CoA <=> Acetyl-CoA + Succinate  (cytosol)
   Genes: k141_50_81

7. 2-alpha-Hydroxyethylthiamine diphosphate lipoamide (ACLS_d)
   Hydroxy ethyl Thiamin diphosphate + Lipoamide <=> S-Acetyldihydrolipoamide + Thiamine diphosphate  (cytosol)
   Genes: k141_56_27

8. Acetyl-CoA synthetase (ACS), EC 6.2.1.1
   Acetate + ATP + CoA => Acetyl-CoA + AMP + Diphosphate  (cytosol)
   Genes: k141_151_69 or k141_155_44

9. Alcohol dehydrogenase (L-lactaldehyde) (ALCD22_L), EC 1.1.1.21, 1.1.1.6, 1.1.1.78
   L-Lactaldehyde + NAD+ <=> H+ + Methylglyoxal + NADH  (cytosol)
   Genes: k141_121_106 or k141_152_32

10. Aldose reductase (acetol) (ALR3)
   Acetol cytosol + H+ + NADPH => (S)-Propane-1,2-diol + NADP+  (cytosol)
   Genes: k141_162_44 or k141_48_102

11. (S)-Malate:(acceptor) oxidoreductase (DMALRED), EC 1.1.5.4
   FAD + L-Malate => FADH2 + Oxaloacetate  (cytosol)
   Genes: k141_9_161

12. Oxaloacetate decarboxylase (OAADC), EC 1.1.1.38, 1.1.1.40, 4.1.1.3
   H+ + Oxaloacetate => CO2 + Pyruvate  (cytosol)
   Genes: k141_178_48 or k141_99_180

13. D-lactate dehydrogenase (LDH_D), EC 1.1.1.28
   D-Lactate + NAD+ <=> H+ + NADH + Pyruvate  (cytosol)
   Genes: k141_101_13 or k141_162_7 or k141_9_80

14. Pyruvate formate lyase (PFL), EC 2.3.1.54
   CoA + Pyruvate => Acetyl-CoA + Formate  (cytosol)
   Genes: k141_155_38 or k141_16_20 or k141_81_31 or (k141_155_38 and k141_81_32) or (k141_162_146 and k141_81_32) or (k141_16_20 and k141_16_21) or (k141_16_20 and k141_81_153) or (k141_81_153 and k141_81_154) or (k141_81_31 and k141_81_32) or (k141_155_38 and k141_81_31 and k141_81_32)

15. Pyruvate flavodoxin oxidoreductase (PFOR), EC 1.2.7.-, 1.2.7.1
   CoA + Flavodoxin (oxidized) - obsolete + H+ + Pyruvate => Acetyl-CoA + CO2 + Flavodoxin (reduced) - obsolete  (cytosol)
   Genes: (k141_101_10 and k141_176_107) or (k141_101_10 and k141_50_59)

16. D-Lactaldehyde NAD+ oxidoreductase (glutathione-formylating) (LALDO)
   Reduced glutathione + D-Lactaldehyde + NAD+ <=> H+ + (R)-S-Lactoylglutathione + NADH  (cytosol)
   Genes: k141_121_106

17. L LACD (L_LACD)
   2 Ferricytochrome c C42H52FeN8O6S2 + L-Lactate => 2 Ferrocytochrome c C42H53FeN8O6S2 + Pyruvate  (cytosol)
   Genes: k141_62_12

18. Sodium transport out via ABC system (NAabcO), EC 3.6.3.15, 3.6.3.7
   ATP [cytosol] + H2O [cytosol] + Sodium [cytosol] => ADP [cytosol] + H+ [cytosol] + Sodium [extracellular space] + Phosphate [cytosol]
   Genes: k141_80_43

19. Alcohol dehydrogenase  reverse rxn  acetaldehyde   ethanol (ALCD2ir), EC 1.1.1.1, 1.1.1.71
   Acetaldehyde + H+ + NADH <=> Ethanol + NAD+  (cytosol)
   Genes: k141_121_106 or k141_121_76 or k141_13_4 or k141_151_88 or k141_155_4 or k141_162_273 or k141_30_3

20. Alcohol dehydrogenase (ethanol) (ALCD2x), EC 1.1.1.1, 1.1.1.71
   Ethanol + NAD+ <=> Acetaldehyde + H+ + NADH  (cytosol)
   Genes: k141_121_106 or k141_13_4 or k141_171_35 or k141_30_3 or k141_48_102 or k141_99_170